A KEGG organism pathway
Organism: Marinomonas profundi (Prokaryotes > Bacteria > other Gammaproteobacteria > Marinomonas) (part 4 of 8)
Projected from a reference pathway through KEGG orthologs, so not all of it need apply to this organism.

## Reaction sequence 57 (genes listed for only part of it)
17) Octanoyl-CoA <=> trans-Oct-2-enoyl-CoA. Reaction R03777. No gene is listed for this step.
18) trans-Oct-2-enoyl-CoA <=> (S)-3-Hydroxyoctanoyl-CoA. (S)-3-Hydroxyoctanoyl-CoA <=> trans-Oct-2-enoyl-CoA + H2O (R04746, EC 4.2.1.17). Catalysed by 3-hydroxyacyl-CoA dehydrogenase / enoyl-CoA hydratase / 3-hydroxybutyryl-CoA epimerase / enoyl-CoA isomerase: fadB.
19) (S)-3-Hydroxyoctanoyl-CoA <=> 3-Oxooctanoyl-CoA. (S)-3-Hydroxyoctanoyl-CoA + NAD+ <=> 3-Oxooctanoyl-CoA + NADH + H+ (R04745, EC 1.1.1.35). Catalysed by 3-hydroxyacyl-CoA dehydrogenase / enoyl-CoA hydratase / 3-hydroxybutyryl-CoA epimerase / enoyl-CoA isomerase: fadB.
20) 3-Oxooctanoyl-CoA <=> Hexanoyl-CoA + Acetyl-CoA. Hexanoyl-CoA + Acetyl-CoA <=> CoA + 3-Oxooctanoyl-CoA (R04747, EC 2.3.1.16). Catalysed by acetyl-CoA acyltransferase: fadA.
21) Hexanoyl-CoA <=> trans-Hex-2-enoyl-CoA. Reaction R04751. No gene is listed for this step.
22) trans-Hex-2-enoyl-CoA <=> (S)-Hydroxyhexanoyl-CoA. (S)-Hydroxyhexanoyl-CoA <=> trans-Hex-2-enoyl-CoA + H2O (R04749, EC 4.2.1.17). Catalysed by 3-hydroxyacyl-CoA dehydrogenase / enoyl-CoA hydratase / 3-hydroxybutyryl-CoA epimerase / enoyl-CoA isomerase: fadB.
23) (S)-Hydroxyhexanoyl-CoA <=> 3-Oxohexanoyl-CoA. (S)-Hydroxyhexanoyl-CoA + NAD+ <=> 3-Oxohexanoyl-CoA + NADH + H+ (R04748, EC 1.1.1.35). Catalysed by 3-hydroxyacyl-CoA dehydrogenase / enoyl-CoA hydratase / 3-hydroxybutyryl-CoA epimerase / enoyl-CoA isomerase: fadB.
24) 3-Oxohexanoyl-CoA <=> Butanoyl-CoA + Acetyl-CoA. Acetyl-CoA + Butanoyl-CoA <=> CoA + 3-Oxohexanoyl-CoA (R01177, EC 2.3.1.16, 2.3.1.9). Catalysed by acetyl-CoA C-acetyltransferase: J8N69_12450; acetyl-CoA acyltransferase: fadA.
25) Butanoyl-CoA <=> Crotonoyl-CoA. Reaction R01175. No gene is listed for this step.
26) Crotonoyl-CoA <=> (S)-3-Hydroxybutanoyl-CoA. (S)-3-Hydroxybutanoyl-CoA <=> Crotonoyl-CoA + H2O (R03026, EC 4.2.1.17). Catalysed by 3-hydroxyacyl-CoA dehydrogenase / enoyl-CoA hydratase / 3-hydroxybutyryl-CoA epimerase / enoyl-CoA isomerase: fadB.
27) (S)-3-Hydroxybutanoyl-CoA <=> Acetoacetyl-CoA. (S)-3-Hydroxybutanoyl-CoA + NAD+ <=> Acetoacetyl-CoA + NADH + H+ (R01975, EC 1.1.1.35). Catalysed by 3-hydroxyacyl-CoA dehydrogenase / enoyl-CoA hydratase / 3-hydroxybutyryl-CoA epimerase / enoyl-CoA isomerase: fadB.
28) Acetoacetyl-CoA <=> Acetyl-CoA. 2 Acetyl-CoA <=> CoA + Acetoacetyl-CoA (R00238, EC 2.3.1.16, 2.3.1.9). Catalysed by acetyl-CoA C-acetyltransferase: J8N69_12450; acetyl-CoA acyltransferase: fadA.

## Reaction sequence 58
1) Uroporphyrinogen III <=> Precorrin 2. Reaction R03194 (cobA, J8N69_10715), as in step 6 of reaction sequence 13.
2) Precorrin 2 <=> Sirohydrochlorin. Reaction R03947 (cobA), as in step 7 of reaction sequence 13.
3) Sirohydrochlorin <=> Cobalt-sirohydrochlorin. Sirohydrochlorin + Cobalt ion <=> Cobalt-sirohydrochlorin + 2 H+ (R05807, EC 4.99.1.3). Catalysed by sirohydrochlorin cobaltochelatase: J8N69_13420, J8N69_16010.
4) Cobalt-sirohydrochlorin <=> Cobalt-factor III. Cobalt-sirohydrochlorin + S-Adenosyl-L-methionine <=> Cobalt-factor III + S-Adenosyl-L-homocysteine (R05808, EC 2.1.1.151). Catalysed by precorrin-2/cobalt-factor-2 C20-methyltransferase: cobI (J8N69_03300).
5) Cobalt-factor III <=> Cobalt-precorrin 4. S-Adenosyl-L-methionine + Cobalt-factor III + Reduced acceptor <=> S-Adenosyl-L-homocysteine + Cobalt-precorrin 4 + Acceptor (R11580, EC 2.1.1.272). Catalysed by precorrin-3B C17-methyltransferase / cobalt-factor III methyltransferase: cobJ (J8N69_13400).
6) Cobalt-precorrin 4 <=> Cobalt-precorrin 5A. Cobalt-precorrin 4 + S-Adenosyl-L-methionine <=> Cobalt-precorrin 5A + S-Adenosyl-L-homocysteine (R05810, EC 2.1.1.271). Catalysed by precorrin-4/cobalt-precorrin-4 C11-methyltransferase: cobM (J8N69_13405).
7) Cobalt-precorrin 5A <=> Cobalt-precorrin 5B. Cobalt-precorrin 5A + H2O <=> Cobalt-precorrin 5B + Acetaldehyde (R07772, EC 3.7.1.12). Catalysed by cobalt-precorrin 5A hydrolase: J8N69_03295.
8) Cobalt-precorrin 5B <=> Cobalt-precorrin 6. Cobalt-precorrin 5B + S-Adenosyl-L-methionine <=> Cobalt-precorrin 6 + S-Adenosyl-L-homocysteine (R07773, EC 2.1.1.195). Catalysed by cobalt-precorrin-5B (C1)-methyltransferase: J8N69_03320.
9) Cobalt-precorrin 6 <=> Cobalt-dihydro-precorrin 6. Cobalt-precorrin 6 + NADH + H+ <=> Cobalt-dihydro-precorrin 6 + NAD+ (R05812, EC 1.3.1.106). Catalysed by precorrin-6A/cobalt-precorrin-6A reductase: J8N69_03315.
10) Cobalt-dihydro-precorrin 6 <=> Cobalt-precorrin 7. Cobalt-dihydro-precorrin 6 + S-Adenosyl-L-methionine <=> Cobalt-precorrin 7 + S-Adenosyl-L-homocysteine + CO2 (R07774, EC 2.1.1.196). Catalysed by precorrin-6B C5,15-methyltransferase / cobalt-precorrin-6B C5,C15-methyltransferase: cbiE (J8N69_03305).
11) Cobalt-precorrin 7 <=> Cobalt-precorrin 8. Cobalt-precorrin 7 + S-Adenosyl-L-methionine <=> Cobalt-precorrin 8 + S-Adenosyl-L-homocysteine (R07775, EC 2.1.1.289). Catalysed by precorrin-6B C5,15-methyltransferase / cobalt-precorrin-6B C5,C15-methyltransferase: cbiE.
12) Cobalt-precorrin 8 <=> Cobyrinate (R05814, EC 5.4.99.60). Catalysed by precorrin-8X/cobalt-precorrin-8 methylmutase: J8N69_03310.
13) Cobyrinate <=> Cob(II)yrinate a,c diamide. Cobyrinate + 2 L-Glutamine + 2 ATP + 2 H2O <=> Cob(II)yrinate a,c diamide + 2 L-Glutamate + 2 ADP + 2 Orthophosphate (R05815, EC 6.3.5.11). Catalysed by cobyrinic acid a,c-diamide synthase: J8N69_03325.

## Reaction sequence 59 (genes listed for only part of it)
1) GTP <=> Formamidopyrimidine nucleoside triphosphate. GTP + H2O <=> Formamidopyrimidine nucleoside triphosphate (R00428, EC 3.5.4.16). Catalysed by GTP cyclohydrolase IA: folE (J8N69_02995).
2) Formamidopyrimidine nucleoside triphosphate <=> 2,5-Diaminopyrimidine nucleoside triphosphate. Formamidopyrimidine nucleoside triphosphate + H2O <=> 2,5-Diaminopyrimidine nucleoside triphosphate + Formate (R05046, EC 3.5.4.16). Catalysed by GTP cyclohydrolase IA: folE.
3) 2,5-Diaminopyrimidine nucleoside triphosphate <=> 2,5-Diamino-6-(5'-triphosphoryl-3',4'-trihydroxy-2'-oxopentyl)-amino-4-oxopyrimidine (R05048, EC 3.5.4.16). Catalysed by GTP cyclohydrolase IA: folE.
4) 2,5-Diamino-6-(5'-triphosphoryl-3',4'-trihydroxy-2'-oxopentyl)-amino-4-oxopyrimidine <=> 7,8-Dihydroneopterin 3'-triphosphate. 7,8-Dihydroneopterin 3'-triphosphate + H2O <=> 2,5-Diamino-6-(5'-triphosphoryl-3',4'-trihydroxy-2'-oxopentyl)-amino-4-oxopyrimidine (R04639, EC 3.5.4.16). Catalysed by GTP cyclohydrolase IA: folE.
5) 7,8-Dihydroneopterin 3'-triphosphate <=> Dihydroneopterin phosphate. Reaction R04638. No gene is listed for this step.
6) Dihydroneopterin phosphate <=> 7,8-Dihydroneopterin. Reaction R04621. No gene is listed for this step.
7) 7,8-Dihydroneopterin <=> 6-(Hydroxymethyl)-7,8-dihydropterin. 7,8-Dihydroneopterin <=> Glycolaldehyde + 6-(Hydroxymethyl)-7,8-dihydropterin (R03504, EC 4.1.2.25). Catalysed by 7,8-dihydroneopterin aldolase/epimerase/oxygenase: folB (J8N69_11280).
8) 6-(Hydroxymethyl)-7,8-dihydropterin <=> 6-Hydroxymethyl-7,8-dihydropterin diphosphate. ATP + 6-(Hydroxymethyl)-7,8-dihydropterin <=> AMP + 6-Hydroxymethyl-7,8-dihydropterin diphosphate (R03503, EC 2.7.6.3). Catalysed by 2-amino-4-hydroxy-6-hydroxymethyldihydropteridine diphosphokinase: folK (J8N69_09040).
9) From the product of step 7: 6-(Hydroxymethyl)-7,8-dihydropterin <=> Dihydropteroate. 6-(Hydroxymethyl)-7,8-dihydropterin + 4-Aminobenzoate <=> Dihydropteroate + H2O (R03066, EC 2.5.1.15). Catalysed by dihydropteroate synthase: folP (J8N69_11145).
10) From the product of step 8: 6-Hydroxymethyl-7,8-dihydropterin diphosphate <=> Dihydropteroate. 6-Hydroxymethyl-7,8-dihydropterin diphosphate + 4-Aminobenzoate <=> Diphosphate + Dihydropteroate (R03067, EC 2.5.1.15). Catalysed by dihydropteroate synthase: folP.
11) Dihydropteroate <=> Dihydrofolate. ATP + Dihydropteroate + L-Glutamate <=> ADP + Orthophosphate + Dihydrofolate (R02237, EC 6.3.2.12, 6.3.2.17). Catalysed by dihydrofolate synthase / folylpolyglutamate synthase: folC (J8N69_15015).
12) Dihydrofolate <=> Tetrahydrofolate. Tetrahydrofolate + NAD+ <=> Dihydrofolate + NADH + H+ (R00936, EC 1.5.1.3). Catalysed by dihydrofolate reductase: J8N69_04770; dihydromonapterin reductase / dihydrofolate reductase: folM (J8N69_03000). Alternatively: Tetrahydrofolate + NADP+ <=> Dihydrofolate + NADPH + H+ (R00939, EC 1.5.1.3). Catalysed by dihydrofolate reductase: J8N69_04770; dihydromonapterin reductase / dihydrofolate reductase: folM.

## Reaction sequence 60 (genes listed for only part of it)
1) L-Aspartate <=> 4-Phospho-L-aspartate. Reaction R00480 (J8N69_03190, J8N69_04700), as in step 1 of reaction sequence 9.
2) 4-Phospho-L-aspartate <=> L-Aspartate 4-semialdehyde. Reaction R02291 (asd), as in step 2 of reaction sequence 9.
3) L-Aspartate 4-semialdehyde <=> L-Homoserine. Reaction R01773 (J8N69_04895), as in step 3 of reaction sequence 20. Alternatively: Reaction R01775 (J8N69_04895), as in step 3 of reaction sequence 20.
4) L-Homoserine <=> O-Succinyl-L-homoserine. Succinyl-CoA + L-Homoserine <=> CoA + O-Succinyl-L-homoserine (R01777, EC 2.3.1.46). Catalysed by homoserine O-acetyltransferase/O-succinyltransferase: J8N69_07325.
5) O-Succinyl-L-homoserine <=> L-Cystathionine. Reaction R03260. No gene is listed for this step.
6) From the product of step 3: L-Homoserine <=> O-Phospho-L-homoserine. Reaction R01771 (J8N69_08955), as in step 4 of reaction sequence 20.
7) O-Phospho-L-homoserine <=> L-Cystathionine. Reaction R13363. No gene is listed for this step.
8) L-Cystathionine <=> L-Homocysteine. L-Cystathionine + H2O <=> L-Homocysteine + Ammonia + Pyruvate (R01286, EC 4.4.1.13). Catalysed by cysteine-S-conjugate beta-lyase: J8N69_03965.
9) L-Homocysteine <=> L-Methionine. 5-Methyltetrahydrofolate + L-Homocysteine <=> Tetrahydrofolate + L-Methionine (R00946, EC 2.1.1.13). Catalysed by 5-methyltetrahydrofolate--homocysteine methyltransferase: metH (J8N69_16275). Alternatively: 5-Methyltetrahydropteroyltri-L-glutamate + L-Homocysteine <=> Tetrahydropteroyltri-L-glutamate + L-Methionine (R04405, EC 2.1.1.14). Catalysed by 5-methyltetrahydropteroyltriglutamate--homocysteine methyltransferase: J8N69_09515.

## Reaction sequence 61 (genes listed for only part of it)
1) Acetyl-CoA <=> Pyruvate. Reaction R01196 or R10866. No gene is listed for this step.
2) Pyruvate <=> Phosphoenolpyruvate. ATP + Pyruvate + H2O <=> AMP + Phosphoenolpyruvate + Orthophosphate (R00199, EC 2.7.9.2). Catalysed by pyruvate, water dikinase: ppsA (J8N69_01600).
3) Phosphoenolpyruvate <=> Oxaloacetate. Orthophosphate + Oxaloacetate <=> H2O + Phosphoenolpyruvate + CO2 (R00345, EC 4.1.1.31). Catalysed by phosphoenolpyruvate carboxylase: ppc (J8N69_01995).
  Alternative to steps 2-3: Pyruvate <=> Oxaloacetate. ATP + Pyruvate + HCO3- <=> ADP + Orthophosphate + Oxaloacetate (R00344, EC 6.4.1.1). Catalysed by pyruvate carboxylase subunit A: J8N69_06115; pyruvate carboxylase subunit B: oadA (J8N69_06110).
4) Oxaloacetate <=> (S)-Malate. Reaction R00342. No gene is listed for this step.
5) (S)-Malate <=> Fumarate. Reaction R01082 (J8N69_15495, J8N69_05725), as in step 9 of reaction sequence 3.
6) Fumarate <=> Succinate. Reaction R02164 (J8N69_00300, J8N69_00295, sdhC, sdhD), as in step 8 of reaction sequence 3.
7) Succinate <=> Succinyl-CoA. Reaction R00405 (sucD, sucC), as in step 7 of reaction sequence 3.
8) Succinyl-CoA <=> 2-Oxoglutarate. Reaction R01197. No gene is listed for this step.
9) 2-Oxoglutarate <=> Isocitrate. Reaction R00267 (J8N69_02905), as in step 3 of reaction sequence 3.
10) Isocitrate <=> cis-Aconitate. Reaction R01900 (J8N69_16340), as in step 2 of reaction sequence 3.
11) cis-Aconitate <=> Citrate. Reaction R01325 (J8N69_16340), as in step 2 of reaction sequence 3.
12) Citrate <=> (3S)-Citryl-CoA. Reaction R01322. No gene is listed for this step.
13) (3S)-Citryl-CoA <=> Oxaloacetate + Acetyl-CoA. Reaction R00354. No gene is listed for this step.

## Reaction sequence 62 (genes listed for only part of it)
1) D-Ribulose 1,5-bisphosphate <=> 2-Phosphoglycolate + 3-Phospho-D-glycerate. Reaction R03140. No gene is listed for this step.
2) 2-Phosphoglycolate <=> Glycolate. 2-Phosphoglycolate + H2O <=> Glycolate + Orthophosphate (R01334, EC 3.1.3.18). Catalysed by phosphoglycolate phosphatase: J8N69_11340, J8N69_15910.
3) Glycolate + Oxygen <=> Glyoxylate + Hydrogen peroxide. Reaction R00475. No gene is listed for this step.
4) Hydrogen peroxide => Oxygen. Reaction R00009. No gene is listed for this step.
5) From the product of step 3: Glyoxylate + L-Glutamate <=> 2-Oxoglutarate + Glycine. Glycine + 2-Oxoglutarate <=> Glyoxylate + L-Glutamate (R00372, EC 2.6.1.44). Catalysed by alanine-glyoxylate transaminase / serine-glyoxylate transaminase / serine-pyruvate transaminase: J8N69_13795.
  Alternative to step 5: Glyoxylate <=> Glycine. L-Alanine + Glyoxylate <=> Pyruvate + Glycine (R00369, EC 2.6.1.44). Catalysed by alanine-glyoxylate transaminase / serine-glyoxylate transaminase / serine-pyruvate transaminase: J8N69_13795.
6) Glycine <=> L-Serine. Reaction R00945 (J8N69_15685), as in step 4 of reaction sequence 16.
7) L-Serine + Glyoxylate <=> Hydroxypyruvate + Glycine (R00588, EC 2.6.1.45). Catalysed by alanine-glyoxylate transaminase / serine-glyoxylate transaminase / serine-pyruvate transaminase: J8N69_13795.
8) Hydroxypyruvate <=> D-Glycerate. D-Glycerate + NAD+ <=> Hydroxypyruvate + NADH + H+ (R01388, EC 1.1.1.29, 1.1.1.81). Catalysed by glycerate dehydrogenase: J8N69_16080; glyoxylate/hydroxypyruvate/2-ketogluconate reductase: J8N69_05800; glyoxylate/hydroxypyruvate reductase: J8N69_03030. Alternatively: D-Glycerate + NADP+ <=> Hydroxypyruvate + NADPH + H+ (R01392, EC 1.1.1.79, 1.1.1.81). Catalysed by glyoxylate/hydroxypyruvate/2-ketogluconate reductase: J8N69_05800; glyoxylate/hydroxypyruvate reductase: J8N69_03030.
9) D-Glycerate <=> 3-Phospho-D-glycerate. ATP + D-Glycerate <=> ADP + 3-Phospho-D-glycerate (R01514, EC 2.7.1.31). Catalysed by D-glycerate 3-kinase: J8N69_04980.
10) From the product of step 7: Glycine <=> Ammonia. Reaction R01221 (gcvP, lpdA, gcvT, gcvH), as in step 4 of reaction sequence 37.

## Reaction sequence 63 (genes listed for only part of it)
1) Uroporphyrinogen III <=> Precorrin 2. Reaction R03194 (cobA, J8N69_10715), as in step 6 of reaction sequence 13.
2) Precorrin 2 <=> Precorrin 3A. S-Adenosyl-L-methionine + Precorrin 2 <=> S-Adenosyl-L-homocysteine + Precorrin 3A + H+ (R03948, EC 2.1.1.130). Catalysed by precorrin-2/cobalt-factor-2 C20-methyltransferase: cobI.
3) Precorrin 3A <=> Precorrin 3B. Reaction R05217. No gene is listed for this step.
4) Precorrin 3B <=> Precorrin 4. S-Adenosyl-L-methionine + Precorrin 3B <=> S-Adenosyl-L-homocysteine + Precorrin 4 (R05180, EC 2.1.1.131). Catalysed by precorrin-3B C17-methyltransferase / cobalt-factor III methyltransferase: cobJ.
5) Precorrin 4 <=> Precorrin 5. S-Adenosyl-L-methionine + Precorrin 4 <=> S-Adenosyl-L-homocysteine + Precorrin 5 (R05181, EC 2.1.1.133). Catalysed by precorrin-4/cobalt-precorrin-4 C11-methyltransferase: cobM.
6) Precorrin 5 <=> Precorrin 6X. Reaction R05219. No gene is listed for this step.
7) Precorrin 6X <=> Precorrin 6Y. Precorrin 6Y + NADP+ <=> Precorrin 6X + NADPH + H+ (R05150, EC 1.3.1.54). Catalysed by precorrin-6A/cobalt-precorrin-6A reductase: J8N69_03315.
8) Precorrin 6Y <=> Precorrin 8X. 2 S-Adenosyl-L-methionine + Precorrin 6Y <=> 2 S-Adenosyl-L-homocysteine + Precorrin 8X + CO2 (R05149, EC 2.1.1.132). Catalysed by precorrin-6B C5,15-methyltransferase / cobalt-precorrin-6B C5,C15-methyltransferase: cbiE.
9) Precorrin 8X <=> Hydrogenobyrinate (R05177, EC 5.4.99.61). Catalysed by precorrin-8X/cobalt-precorrin-8 methylmutase: J8N69_03310.
10) Hydrogenobyrinate <=> Hydrogenobyrinate a,c diamide. Hydrogenobyrinate + 2 L-Glutamine + 2 ATP + 2 H2O <=> Hydrogenobyrinate a,c diamide + 2 Orthophosphate + 2 L-Glutamate + 2 ADP (R05224, EC 6.3.5.9). Catalysed by cobyrinic acid a,c-diamide synthase: J8N69_03325.
11) Hydrogenobyrinate a,c diamide <=> Cob(II)yrinate a,c diamide. Hydrogenobyrinate a,c diamide + Cobalt ion + ATP + H2O <=> Cob(II)yrinate a,c diamide + Orthophosphate + ADP + H+ (R05227, EC 6.6.1.2). Catalysed by cobaltochelatase CobN: cobN (J8N69_13415).

## Reaction sequence 64 (genes listed for only part of it)
1) GTP <=> 2,5-Diamino-6-(5-phospho-D-ribosylamino)pyrimidin-4(3H)-one. GTP + 4 H2O <=> Formate + 2,5-Diamino-6-(5-phospho-D-ribosylamino)pyrimidin-4(3H)-one + 2 Orthophosphate (R00425, EC 3.5.4.25). Catalysed by GTP cyclohydrolase II: ribA (J8N69_14920).
2) 2,5-Diamino-6-(5-phospho-D-ribosylamino)pyrimidin-4(3H)-one <=> 5-Amino-6-(5'-phosphoribosylamino)uracil. 2,5-Diamino-6-(5-phospho-D-ribosylamino)pyrimidin-4(3H)-one + H2O <=> 5-Amino-6-(5'-phosphoribosylamino)uracil + Ammonia (R03459, EC 3.5.4.26). Catalysed by diaminohydroxyphosphoribosylaminopyrimidine deaminase / 5-amino-6-(5-phosphoribosylamino)uracil reductase: ribD (J8N69_06370).
3) 5-Amino-6-(5'-phosphoribosylamino)uracil <=> 5-Amino-6-(5'-phospho-D-ribitylamino)uracil. 5-Amino-6-(5'-phospho-D-ribitylamino)uracil + NADP+ <=> 5-Amino-6-(5'-phosphoribosylamino)uracil + NADPH + H+ (R03458, EC 1.1.1.193). Catalysed by diaminohydroxyphosphoribosylaminopyrimidine deaminase / 5-amino-6-(5-phosphoribosylamino)uracil reductase: ribD.
4) 5-Amino-6-(5'-phospho-D-ribitylamino)uracil <=> 5-Amino-6-(1-D-ribitylamino)uracil. 5-Amino-6-(5'-phospho-D-ribitylamino)uracil + H2O <=> 5-Amino-6-(1-D-ribitylamino)uracil + Orthophosphate (R07280, EC 3.1.3.104). Catalysed by FMN hydrolase / 5-amino-6-(5-phospho-D-ribitylamino)uracil phosphatase: J8N69_10765.
5) New starting compound: D-Ribulose 5-phosphate <=> L-3,4-Dihydroxybutan-2-one 4-phosphate. Reaction R07281. No gene is listed for this step.
6) 5-Amino-6-(1-D-ribitylamino)uracil + L-3,4-Dihydroxybutan-2-one 4-phosphate <=> 6,7-Dimethyl-8-(D-ribityl)lumazine. 5-Amino-6-(1-D-ribitylamino)uracil + L-3,4-Dihydroxybutan-2-one 4-phosphate <=> 6,7-Dimethyl-8-(D-ribityl)lumazine + 2 H2O + Orthophosphate (R04457, EC 2.5.1.78). Catalysed by 6,7-dimethyl-8-ribityllumazine synthase: J8N69_13390.
7) 6,7-Dimethyl-8-(D-ribityl)lumazine <=> Riboflavin. 2 6,7-Dimethyl-8-(D-ribityl)lumazine <=> Riboflavin + 5-Amino-6-(1-D-ribitylamino)uracil (R00066, EC 2.5.1.9). Catalysed by riboflavin synthase: J8N69_02055.
8) Riboflavin <=> FMN. ATP + Riboflavin <=> ADP + FMN (R00549, EC 2.7.1.26). Catalysed by riboflavin kinase / FMN adenylyltransferase: ribF (J8N69_06815).
9) FMN <=> FAD. ATP + FMN <=> Diphosphate + FAD (R00161, EC 2.7.7.2). Catalysed by riboflavin kinase / FMN adenylyltransferase: ribF.

## Reaction sequence 65 (genes listed for only part of it)
1) D-Glyceraldehyde 3-phosphate + Pyruvate <=> 1-Deoxy-D-xylulose 5-phosphate. Pyruvate + D-Glyceraldehyde 3-phosphate <=> 1-Deoxy-D-xylulose 5-phosphate + CO2 (R05636, EC 2.2.1.7). Catalysed by 1-deoxy-D-xylulose-5-phosphate synthase: dxs (J8N69_03265).
2) 1-Deoxy-D-xylulose 5-phosphate <=> 2-C-Methyl-D-erythritol 4-phosphate. 2-C-Methyl-D-erythritol 4-phosphate + NADP+ <=> 1-Deoxy-D-xylulose 5-phosphate + NADPH + H+ (R05688, EC 1.1.1.267). Catalysed by 1-deoxy-D-xylulose-5-phosphate reductoisomerase: J8N69_01875.
3) 2-C-Methyl-D-erythritol 4-phosphate <=> 4-(Cytidine 5'-diphospho)-2-C-methyl-D-erythritol. 2-C-Methyl-D-erythritol 4-phosphate + CTP <=> 4-(Cytidine 5'-diphospho)-2-C-methyl-D-erythritol + Diphosphate (R05633, EC 2.7.7.60). Catalysed by 2-C-methyl-D-erythritol 4-phosphate cytidylyltransferase: J8N69_01765.
4) 4-(Cytidine 5'-diphospho)-2-C-methyl-D-erythritol <=> 2-Phospho-4-(cytidine 5'-diphospho)-2-C-methyl-D-erythritol. 4-(Cytidine 5'-diphospho)-2-C-methyl-D-erythritol + ATP <=> 2-Phospho-4-(cytidine 5'-diphospho)-2-C-methyl-D-erythritol + ADP (R05634, EC 2.7.1.148). Catalysed by 4-diphosphocytidyl-2-C-methyl-D-erythritol kinase: ispE (J8N69_10660).
5) 2-Phospho-4-(cytidine 5'-diphospho)-2-C-methyl-D-erythritol <=> 2-C-Methyl-D-erythritol 2,4-cyclodiphosphate. 2-Phospho-4-(cytidine 5'-diphospho)-2-C-methyl-D-erythritol <=> 2-C-Methyl-D-erythritol 2,4-cyclodiphosphate + CMP (R05637, EC 4.6.1.12). Catalysed by 2-C-methyl-D-erythritol 2,4-cyclodiphosphate synthase: ispF (J8N69_01760).
6) 2-C-Methyl-D-erythritol 2,4-cyclodiphosphate <=> 1-Hydroxy-2-methyl-2-butenyl 4-diphosphate. 2-C-Methyl-D-erythritol 2,4-cyclodiphosphate + 2 Reduced ferredoxin <=> 1-Hydroxy-2-methyl-2-butenyl 4-diphosphate + H2O + 2 Oxidized ferredoxin (R08689, EC 1.17.7.1). Catalysed by (E)-4-hydroxy-3-methylbut-2-enyl-diphosphate synthase: ispG (J8N69_13330). Alternatively: 1-Hydroxy-2-methyl-2-butenyl 4-diphosphate + H2O + Oxidized flavodoxin <=> 2-C-Methyl-D-erythritol 2,4-cyclodiphosphate + Reduced flavodoxin (R10859, EC 1.17.7.3). Catalysed by (E)-4-hydroxy-3-methylbut-2-enyl-diphosphate synthase: ispG.
7) 1-Hydroxy-2-methyl-2-butenyl 4-diphosphate <=> Isopentenyl diphosphate. 1-Hydroxy-2-methyl-2-butenyl 4-diphosphate + 2 Reduced ferredoxin + 2 H+ <=> Isopentenyl diphosphate + 2 Oxidized ferredoxin + H2O (R05884, EC 1.17.7.4). Catalysed by 4-hydroxy-3-methylbut-2-en-1-yl diphosphate reductase: ispH (J8N69_06795).
8) Isopentenyl diphosphate <=> Dimethylallyl diphosphate. Reaction R01123. No gene is listed for this step.

## Reaction sequence 66 (genes listed for only part of it)
1) Malonyl-[acyl-carrier protein] <=> Malonyl-[acp] methyl ester. S-Adenosyl-L-methionine + Malonyl-[acyl-carrier protein] <=> S-Adenosyl-L-homocysteine + Malonyl-[acp] methyl ester (R09543, EC 2.1.1.197). Catalysed by malonyl-CoA O-methyltransferase: bioC (J8N69_03685).
2) Malonyl-[acp] methyl ester <=> 3-Ketoglutaryl-[acp] methyl ester. Malonyl-[acp] methyl ester + Malonyl-[acyl-carrier protein] <=> 3-Ketoglutaryl-[acp] methyl ester + CO2 + Acyl-carrier protein (R10115, EC 2.3.1.179, 2.3.1.41). Catalysed by 3-oxoacyl-[acyl-carrier-protein] synthase I: fabB; 3-oxoacyl-[acyl-carrier-protein] synthase II: fabF.
3) 3-Ketoglutaryl-[acp] methyl ester <=> 3-Hydroxyglutaryl-[acp] methyl ester. 3-Ketoglutaryl-[acp] methyl ester + NADPH + H+ <=> 3-Hydroxyglutaryl-[acp] methyl ester + NADP+ (R10116, EC 1.1.1.100). Catalysed by 3-oxoacyl-[acyl-carrier protein] reductase: fabG.
4) 3-Hydroxyglutaryl-[acp] methyl ester <=> Enoylglutaryl-[acp] methyl ester. 3-Hydroxyglutaryl-[acp] methyl ester <=> Enoylglutaryl-[acp] methyl ester + H2O (R10117, EC 4.2.1.59). Catalysed by 3-hydroxyacyl-[acyl-carrier-protein] dehydratase: fabZ.
5) Enoylglutaryl-[acp] methyl ester <=> Glutaryl-[acp] methyl ester. Reaction R10118. No gene is listed for this step.
6) Glutaryl-[acp] methyl ester <=> 3-Ketopimeloyl-[acp] methyl ester. Glutaryl-[acp] methyl ester + Malonyl-[acyl-carrier protein] <=> 3-Ketopimeloyl-[acp] methyl ester + CO2 + Acyl-carrier protein (R10119, EC 2.3.1.179, 2.3.1.41). Catalysed by 3-oxoacyl-[acyl-carrier-protein] synthase I: fabB; 3-oxoacyl-[acyl-carrier-protein] synthase II: fabF.
7) 3-Ketopimeloyl-[acp] methyl ester <=> 3-Hydroxypimeloyl-[acp] methyl ester. 3-Ketopimeloyl-[acp] methyl ester + NADPH + H+ <=> 3-Hydroxypimeloyl-[acp] methyl ester + NADP+ (R10120, EC 1.1.1.100). Catalysed by 3-oxoacyl-[acyl-carrier protein] reductase: fabG.
8) 3-Hydroxypimeloyl-[acp] methyl ester <=> Enoylpimeloyl-[acp] methyl ester. 3-Hydroxypimeloyl-[acp] methyl ester <=> Enoylpimeloyl-[acp] methyl ester + H2O (R10121, EC 4.2.1.59). Catalysed by 3-hydroxyacyl-[acyl-carrier-protein] dehydratase: fabZ.
9) Enoylpimeloyl-[acp] methyl ester <=> Pimeloyl-[acyl-carrier protein] methyl ester. Reaction R10122. No gene is listed for this step.
10) Pimeloyl-[acyl-carrier protein] methyl ester <=> Pimeloyl-[acyl-carrier protein]. Pimeloyl-[acyl-carrier protein] methyl ester + H2O <=> Pimeloyl-[acyl-carrier protein] + Methanol (R09725, EC 3.1.1.85). Catalysed by pimeloyl-[acyl-carrier protein] methyl ester esterase: J8N69_03690.

## Reaction sequence 67 (genes listed for only part of it)
1) Sulfur-carrier protein <=> Adenylyl-[sulfur-carrier protein]. Reaction R07459. No gene is listed for this step.
2) Adenylyl-[sulfur-carrier protein] <=> Thiocarboxy-[sulfur-carrier protein]. [Enzyme]-S-sulfanylcysteine + Adenylyl-[sulfur-carrier protein] + Reduced acceptor <=> AMP + Thiocarboxy-[sulfur-carrier protein] + [Enzyme]-cysteine + Acceptor (R07461, EC 2.8.1.4). Catalysed by tRNA uracil 4-sulfurtransferase: thiI (J8N69_10445).
3) New starting compound: L-Tyrosine <=> Iminoglycine. L-Tyrosine + S-Adenosyl-L-methionine + Reduced acceptor <=> Iminoglycine + 4-Cresol + 5'-Deoxyadenosine + L-Methionine + Acceptor (R10246, EC 4.1.99.19). Catalysed by 2-iminoacetate synthase: thiH (J8N69_14095).
4) 1-Deoxy-D-xylulose 5-phosphate + Iminoglycine + Thiocarboxy-[sulfur-carrier protein] <=> 2-[(2R,5Z)-2-Carboxy-4-methylthiazol-5(2H)-ylidene]ethyl phosphate. 1-Deoxy-D-xylulose 5-phosphate + Iminoglycine + Thiocarboxy-[sulfur-carrier protein] <=> 2-[(2R,5Z)-2-Carboxy-4-methylthiazol-5(2H)-ylidene]ethyl phosphate + Sulfur-carrier protein + 2 H2O (R10247, EC 2.8.1.10). Catalysed by thiazole synthase: J8N69_14090.
5) 2-[(2R,5Z)-2-Carboxy-4-methylthiazol-5(2H)-ylidene]ethyl phosphate <=> 2-(2-Carboxy-4-methylthiazol-5-yl)ethyl phosphate. Reaction R09977. No gene is listed for this step.
6) New starting compound: Aminoimidazole ribotide <=> 4-Amino-2-methyl-5-(phosphooxymethyl)pyrimidine. Aminoimidazole ribotide + S-Adenosyl-L-methionine <=> 4-Amino-2-methyl-5-(phosphooxymethyl)pyrimidine + 5'-Deoxyadenosine + L-Methionine + Formate + CO (R03472, EC 4.1.99.17). Catalysed by phosphomethylpyrimidine synthase: thiC (J8N69_14075).
7) 4-Amino-2-methyl-5-(phosphooxymethyl)pyrimidine <=> 4-Amino-5-hydroxymethyl-2-methylpyrimidine diphosphate. ATP + 4-Amino-2-methyl-5-(phosphooxymethyl)pyrimidine <=> ADP + 4-Amino-5-hydroxymethyl-2-methylpyrimidine diphosphate (R04509, EC 2.7.4.7). Catalysed by hydroxymethylpyrimidine kinase / phosphomethylpyrimidine kinase / thiamine-phosphate diphosphorylase: thiE (J8N69_14080).
8) 4-Amino-5-hydroxymethyl-2-methylpyrimidine diphosphate + 2-(2-Carboxy-4-methylthiazol-5-yl)ethyl phosphate <=> Thiamin monophosphate. 4-Amino-5-hydroxymethyl-2-methylpyrimidine diphosphate + 2-(2-Carboxy-4-methylthiazol-5-yl)ethyl phosphate <=> Thiamin monophosphate + Diphosphate + CO2 (R10712, EC 2.5.1.3). Catalysed by hydroxymethylpyrimidine kinase / phosphomethylpyrimidine kinase / thiamine-phosphate diphosphorylase: thiE.
9) Thiamin monophosphate <=> Thiamin diphosphate. ATP + Thiamin monophosphate <=> ADP + Thiamin diphosphate (R00617, EC 2.7.4.16). Catalysed by thiamine-monophosphate kinase: thiL (J8N69_09265).

## Reaction sequence 68 (genes listed for only part of it)
1) Chorismate <=> 4-Hydroxybenzoate. 4-Hydroxybenzoate + Pyruvate <=> Chorismate (R01302, EC 4.1.3.40). Catalysed by chorismate lyase: J8N69_07600.
2) 4-Hydroxybenzoate + all-trans-Polyprenyl diphosphate <=> 4-Hydroxy-3-polyprenylbenzoate. all-trans-Polyprenyl diphosphate + 4-Hydroxybenzoate <=> 4-Hydroxy-3-polyprenylbenzoate + Diphosphate (R05000, EC 2.5.1.39). Catalysed by 4-hydroxybenzoate polyprenyltransferase: ubiA (J8N69_07605).
3) 4-Hydroxy-3-polyprenylbenzoate <=> 2-Polyprenylphenol. Reaction R04985. No gene is listed for this step.
4) 2-Polyprenylphenol <=> 2-Polyprenyl-6-hydroxyphenol. 2-Polyprenylphenol + NADPH + H+ + Oxygen <=> 2-Polyprenyl-6-hydroxyphenol + NADP+ + H2O (R08768, EC 1.14.13.240). Catalysed by 2-polyprenylphenol 6-hydroxylase: J8N69_04850.
5) 2-Polyprenyl-6-hydroxyphenol <=> 2-Polyprenyl-6-methoxyphenol. 2-Polyprenyl-6-hydroxyphenol + S-Adenosyl-L-methionine <=> 2-Polyprenyl-6-methoxyphenol + S-Adenosyl-L-homocysteine (R08769, EC 2.1.1.222). Catalysed by 2-polyprenyl-6-hydroxyphenyl methylase / 3-demethylubiquinone-9 3-methyltransferase: ubiG (J8N69_00595).
6) 2-Polyprenyl-6-methoxyphenol <=> 2-Methoxy-6-all-trans-polyprenyl-1,4-benzoquinol. Reaction R12658. No gene is listed for this step.
7) 2-Methoxy-6-all-trans-polyprenyl-1,4-benzoquinol <=> 5-Methoxy-2-methyl-3-(all-trans-polyprenyl)benzene-1,4-diol. S-Adenosyl-L-methionine + 2-Methoxy-6-all-trans-polyprenyl-1,4-benzoquinol <=> S-Adenosyl-L-homocysteine + 5-Methoxy-2-methyl-3-(all-trans-polyprenyl)benzene-1,4-diol (R09737, EC 2.1.1.201). Catalysed by demethylmenaquinone methyltransferase / 2-methoxy-6-polyprenyl-1,4-benzoquinol methylase: ubiE (J8N69_10485).

The pathway described above: Metabolic pathways - Marinomonas profundi
KEGG pathway mprf01100
